Phospholipid Biosynthesis CL(16:1(9Z)/18:1(9Z)/18:1(9Z)/14:0) (SMP0001608, PW001593)

Organism: Escherichia coli
Category: Metabolite Pathway / Metabolic

Description:
Phospholipids are membrane components in E. coli. The major phospholipids of E. coli are phosphatidylethanolamine, phosphatidylglycerol, and cardiolipin. All phospholipids contain sn-glycerol-3-phosphate esterified with fatty acids at the sn-1 and sn-2 positions. The reaction starts from a glycerone phosphate (dihydroxyacetone phosphate) produced in glycolysis. The glycerone phosphate is transformed into an sn-glycerol 3-phosphate (glycerol 3 phosphate) by NADPH-driven glycerol-3-phosphate dehydrogenase. sn-Glycerol 3-phosphate is transformed to a 1-acyl-sn-glycerol 3-phosphate (lysophosphatidic acid). This can be achieved by an sn-glycerol-3-phosphate acyltransferase that interacts either with a long-chain acyl-CoA or with an acyl-[acp]. The 1-acyl-sn-glycerol 3-phosphate is transformed into a 1,2-diacyl-sn-glycerol 3-phosphate (phosphatidic acid) through a 1-acylglycerol-3-phosphate O-acyltransferase. This compound is then converted into a CPD-diacylglycerol through a CTP phosphatidate cytididyltransferase. CPD-diacylglycerol can be transformed either into an L-1-phosphatidylserine or an L-1-phosphatidylglycerol-phosphate through a phosphatidylserine synthase or a phosphatidylglycerophosphate synthase, respectively. The L-1-phosphatidylserine transforms into L-1-phosphatidylethanolamine through a phosphatidylserine decarboxylase. On the other hand, L-1-phosphatidylglycerol-phosphate gets transformed into an L-1-phosphatidyl-glycerol through a phosphatidylglycerophosphatase. These 2 products combine to produce a cardiolipin and an ethanolamine. The L-1 phosphatidyl-glycerol can also interact with cardiolipin synthase resulting in a glycerol and a cardiolipin.

Proteins:
1-acyl-sn-glycerol-3-phosphate acyltransferase (plsC, P26647); Glycerol-3-phosphate dehydrogenase [NAD(P)+] (gpsA, P0A6S7); Phosphatidylglycerophosphatase A (pgpA, P18200); CDP-diacylglycerol--serine O-phosphatidyltransferase (pssA, P23830); Acyl carrier protein (acpP, P0A6A8); Glycerol-3-phosphate acyltransferase (plsB, P0A7A7); CDP-diacylglycerol--glycerol-3-phosphate 3-phosphatidyltransferase (pgsA, P0ABF8); cardiolipin synthase c (clsC, P75919); Phosphatidate cytidylyltransferase (cdsA, P0ABG1); Phosphatidylserine decarboxylase proenzyme (psd, P0A8K1); Phosphatidylglycerophosphatase B (pgpB, P0A924)

Metabolites:
CDP-DG(19:1(9Z)/18:1(9Z)); CL(16:1(9Z)/18:1(9Z)/18:1(9Z)/14:0); Carbon dioxide; Coenzyme A; Cytidine monophosphate; Cytidine triphosphate; DG(19:1(9Z)/18:1(9Z)/0:0); Dihydroxyacetone phosphate; Ethanolamine; Glycerol 3-phosphate; Hydrogen Ion; Hydrogen ion; L-Serine; LPA(18:1(9Z)/0:0); NADP; NADPH; Octadecenoyl-CoA (N-C18:1CoA); PE(16:1(9Z)/14:0); PG(18:1(9Z)/18:1(9Z)); PGP(18:1(9Z)/18:1(9Z)); PS(16:1(9Z)/14:0); PS(19:iso/18:1(9Z)); Phosphate; Pyrophosphate; Stearoyl-CoA; Water

Steps:
1. Dihydroxyacetone phosphate + Hydrogen Ion + NADPH => NADP + Glycerol 3-phosphate; catalyst: glycerol-3-phosphate dehydrogenase (aerobic) (gpsA); EC 1.1.1.94
2. Acyl carrier protein (acpP) + Glycerol 3-phosphate => Acyl carrier protein (acpP) + LPA(18:1(9Z)/0:0); catalyst: Glycerol-3-phosphate acyltransferase (plsB)
3. LPA(18:1(9Z)/0:0) + Stearoyl-CoA => Coenzyme A + DG(19:1(9Z)/18:1(9Z)/0:0); catalyst: 1-acyl-sn-glycerol-3-phosphate acyltransferase (plsC)
4. Cytidine triphosphate + Hydrogen Ion + DG(19:1(9Z)/18:1(9Z)/0:0) => CDP-DG(19:1(9Z)/18:1(9Z)) + Pyrophosphate; catalyst: Phosphatidate cytidylyltransferase (cdsA)
5. CDP-DG(19:1(9Z)/18:1(9Z)) + Glycerol 3-phosphate => Cytidine monophosphate + Hydrogen Ion + PGP(18:1(9Z)/18:1(9Z)); catalyst: CDP-diacylglycerol--glycerol-3-phosphate 3-phosphatidyltransferase (pgsA)
6. Water + PGP(18:1(9Z)/18:1(9Z)) => PG(18:1(9Z)/18:1(9Z)) + Phosphate; catalyst: phosphatidylglycerophosphatase (pgpB, pgpA)
7. CDP-DG(19:1(9Z)/18:1(9Z)) + L-Serine => Cytidine monophosphate + Hydrogen Ion + PS(19:iso/18:1(9Z)); catalyst: CDP-diacylglycerol--serine O-phosphatidyltransferase (pssA)
8. Acyl carrier protein (acpP) + LPA(18:1(9Z)/0:0) => Acyl carrier protein (acpP) + DG(19:1(9Z)/18:1(9Z)/0:0); catalyst: 1-acyl-sn-glycerol-3-phosphate acyltransferase (plsC)
9. Octadecenoyl-CoA (N-C18:1CoA) + Glycerol 3-phosphate => Coenzyme A + LPA(18:1(9Z)/0:0); catalyst: Glycerol-3-phosphate acyltransferase (plsB)
10. Hydrogen ion + PS(16:1(9Z)/14:0) => PE(16:1(9Z)/14:0) + Carbon dioxide; catalyst: Phosphatidylserine decarboxylase proenzyme (psd)
11. PE(16:1(9Z)/14:0) + PG(18:1(9Z)/18:1(9Z)) => Ethanolamine + CL(16:1(9Z)/18:1(9Z)/18:1(9Z)/14:0); catalyst: cardiolipin synthase c (clsC)

Linked pathways:
glycolysis and pyruvate dehydrogenase (SMP00807)

References:
PMID 26443744, PMID 8041620, PMID 9278503, PMID 16738553, PMID 10074094, PMID 6251087, PMID 6997313, PMID 1557036, PMID 2995358, PMID 2002065, PMID 9205837, PMID 3042771, PMID 7610040, PMID 3003065, PMID 8195097, PMID 9097040, PMID 2846511, PMID 8940025